Pathway: Metabolic pathways - Salmonella enterica subsp. enterica serovar Typhi Ty2 (part 7 of 9)
KEGG pathway stt01100
Organism: Salmonella enterica subsp. enterica serovar Typhi Ty2 (Prokaryotes > Bacteria > Enterobacteria > Salmonella)
The steps and any description are KEGG's general ones. This genome's genes are matched to them by orthology.

Further reactions:
  D-Glutamate <=> D-Glutamine. D-Glutamine + H2O <=> D-Glutamate + Ammonia (R01579, EC 3.5.1.2). Catalysed by glutaminase: t1446.
  L-Glutamine <=> D-Glutamine (R00579, EC 5.1.1.10). Catalysed by amino-acid racemase: ygeA.
  Succinate semialdehyde <=> 2,4-Dihydroxyhept-2-enedioate. Succinate semialdehyde + Pyruvate <=> 2,4-Dihydroxyhept-2-enedioate (R01647, EC 4.1.2.52). Catalysed by 4-hydroxy-2-oxoheptanedioate aldolase: hpcH (t1813).
  4-Hydroxybutanoic acid <=> Succinate semialdehyde. 4-Hydroxybutanoic acid + NAD+ <=> Succinate semialdehyde + NADH + H+ (R01644, EC 1.1.1.61). Catalysed by 4-hydroxybutyrate dehydrogenase / sulfolactaldehyde 3-reductase: yihU.
  2-Methylprop-2-enoyl-CoA <=> (S)-3-Hydroxyisobutyryl-CoA. 2-Methylprop-2-enoyl-CoA + H2O <=> (S)-3-Hydroxyisobutyryl-CoA (R04224, EC 4.2.1.17). Catalysed by 3-hydroxyacyl-CoA dehydrogenase / enoyl-CoA hydratase / 3-hydroxybutyryl-CoA epimerase: t0476; 3-hydroxyacyl-CoA dehydrogenase / enoyl-CoA hydratase / 3-hydroxybutyryl-CoA epimerase / enoyl-CoA isomerase: fadB.
  (S)-Methylmalonate semialdehyde <=> L-3-Aminoisobutanoate. L-3-Aminoisobutanoate + 2-Oxoglutarate <=> (S)-Methylmalonate semialdehyde + L-Glutamate (R04188, EC 2.6.1.22). Catalysed by 4-aminobutyrate aminotransferase / (S)-3-amino-2-methylpropionate transaminase / 5-aminovalerate transaminase: gabT.
  (9Z,12Z,15Z)-Octadecatrienoic acid <=> Phosphatidylcholine. Phosphatidylcholine + H2O <=> 1-Acyl-sn-glycero-3-phosphocholine + (9Z,12Z,15Z)-Octadecatrienoic acid (R07859, EC 3.1.1.4). Catalysed by phospholipase A1/A2: pldA (t3340).
  (9Z,12Z,15Z)-Octadecatrienoic acid <=> Phosphatidylcholine. Phosphatidylcholine + H2O <=> 2-Acyl-sn-glycero-3-phosphocholine + (9Z,12Z,15Z)-Octadecatrienoic acid (R07860, EC 3.1.1.32). Catalysed by phospholipase A1/A2: pldA.
  D-Phenylalanine <=> Phenylpyruvate. D-Phenylalanine + H2O + Quinone <=> Phenylpyruvate + Ammonia + Hydroquinone (R01374, EC 1.4.5.1). Catalysed by D-amino-acid dehydrogenase: dadA (t1074).
  Phenylacetic acid <=> Phenylacetaldehyde. Phenylacetaldehyde + NAD+ + H2O <=> Phenylacetic acid + NADH + H+ (R02536, EC 1.2.1.39). Catalysed by phenylacetaldehyde dehydrogenase: t3051.
  2,5-Dihydroxybenzoate <=> Maleylpyruvate. 2,5-Dihydroxybenzoate + Oxygen <=> Maleylpyruvate (R02656, EC 1.13.11.4). Catalysed by gentisate 1,2-dioxygenase: t0677.
  3-Fumarylpyruvate <=> Fumarate + Pyruvate. 3-Fumarylpyruvate + H2O <=> Fumarate + Pyruvate (R01085, EC 3.7.1.20). Catalysed by fumarylpyruvate hydrolase: t0678.
  L-Phenylalanine <=> N-Acetyl-L-phenylalanine. Acetyl-CoA + L-Phenylalanine <=> CoA + N-Acetyl-L-phenylalanine (R00693, EC 2.3.1.53). Catalysed by L-phenylalanine/L-methionine N-acetyltransferase: t3975.
  L-Phenylalanine <=> 2-Phenylacetamide. L-Phenylalanine + Oxygen <=> 2-Phenylacetamide + CO2 (R00698, EC 1.11.1.21). Catalysed by catalase-peroxidase: katG (t3510).
  4-Hydroxyphenylacetaldehyde <=> 4-Hydroxyphenylacetate. 4-Hydroxyphenylacetaldehyde + NAD+ + H2O <=> 4-Hydroxyphenylacetate + NADH + H+ (R02695, EC 1.2.1.39). Catalysed by phenylacetaldehyde dehydrogenase: t3051.
  4-Hydroxyphenylacetate <=> 3,4-Dihydroxyphenylacetate. 4-Hydroxyphenylacetate + Oxygen + NADH + H+ <=> 3,4-Dihydroxyphenylacetate + NAD+ + H2O (R02698, EC 1.14.14.9). Catalysed by 4-hydroxyphenylacetate 3-monooxygenase: hpaB (t1820); flavin reductase (NADH): hpaC.
  Mandelonitrile <=> Prunasin. Prunasin + H2O <=> Mandelonitrile + D-Glucose (R02558, EC 3.2.1.21). Catalysed by beta-glucosidase: bglX (t0689).
  Prunasin <=> Amygdalin. Prunasin + D-Glucose <=> Amygdalin + H2O (R02985, EC 3.2.1.21). Catalysed by beta-glucosidase: bglX.
  Quercetin <=> Isoquercitrin. Isoquercitrin + H2O <=> Quercetin + beta-D-Glucose (R13065, EC 3.2.1.21). Catalysed by beta-glucosidase: bglX.
  4-Coumaryl alcohol <=> p-Hydroxyphenyl lignin (R04007, EC 1.11.1.21). Catalysed by catalase-peroxidase: katG.
  Coniferyl alcohol <=> Guaiacyl lignin (R02596, EC 1.11.1.21). Catalysed by catalase-peroxidase: katG.
  Sinapyl alcohol <=> Syringyl lignin (R03919, EC 1.11.1.21). Catalysed by catalase-peroxidase: katG.
  Itaconate <=> Itaconyl-CoA. ATP + Itaconate + CoA <=> ADP + Orthophosphate + Itaconyl-CoA (R02404, EC 6.2.1.5). Catalysed by succinyl-CoA synthetase alpha subunit: sucD; succinyl-CoA synthetase beta subunit: sucC.
  Glycerone phosphate <=> Methylglyoxal. Glycerone phosphate <=> Methylglyoxal + Orthophosphate (R01016, EC 4.2.3.3). Catalysed by methylglyoxal synthase: mgsA (t1844).
  D-Ribulose 5-phosphate <=> D-Ribulose. ATP + D-Ribulose <=> ADP + D-Ribulose 5-phosphate (R01526, EC 2.7.1.16). Catalysed by L-ribulokinase: araB (t0107).
  GTP <=> GMP. GTP + H2O <=> GMP + Diphosphate (R00426, EC 3.6.1.9). Catalysed by nucleoside triphosphate diphosphatase: t2855.
  GTP <=> Guanosine 3'-diphosphate 5'-triphosphate. ATP + GTP <=> AMP + Guanosine 3'-diphosphate 5'-triphosphate (R00429, EC 2.7.6.5). Catalysed by GTP pyrophosphokinase: relA (t2865); GTP diphosphokinase / guanosine-3',5'-bis(diphosphate) 3'-diphosphatase: spoT (t3776).
  Guanosine 3'-diphosphate 5'-triphosphate <=> Guanosine 3',5'-bis(diphosphate). Guanosine 3'-diphosphate 5'-triphosphate + H2O <=> Guanosine 3',5'-bis(diphosphate) + Orthophosphate (R03409, EC 3.6.1.11, 3.6.1.40). Catalysed by exopolyphosphatase / guanosine-5'-triphosphate,3'-diphosphate pyrophosphatase: ppx (t0355), gppA (t3383).
  Guanosine 3',5'-bis(diphosphate) <=> GDP. Guanosine 3',5'-bis(diphosphate) + H2O <=> GDP + Diphosphate (R00336, EC 3.1.7.2). Catalysed by GTP diphosphokinase / guanosine-3',5'-bis(diphosphate) 3'-diphosphatase: spoT.
  GDP <=> GTP. GTP + Pyruvate <=> GDP + Phosphoenolpyruvate (R00430, EC 2.7.1.40). Catalysed by pyruvate kinase: pykA, pykF.
  GTP <=> 3',5'-Cyclic GMP. GTP <=> 3',5'-Cyclic GMP + Diphosphate (R00434, EC 4.6.1.1). Catalysed by adenylate cyclase, class 1: cyaA (t3358).
  GMP <=> Guanosine. ATP + Guanosine <=> ADP + GMP (R01228, EC 2.7.1.73). Catalysed by inosine kinase: gsk (t2369).
  Guanine <=> GMP. GMP + Diphosphate <=> Guanine + 5-Phospho-alpha-D-ribose 1-diphosphate (R01229, EC 2.4.2.22, 2.4.2.8). Catalysed by hypoxanthine phosphoribosyltransferase: hpt (t0175); xanthine phosphoribosyltransferase: gpt (t2533).
  Xanthine <=> Xanthosine 5'-phosphate. Xanthosine 5'-phosphate + Diphosphate <=> Xanthine + 5-Phospho-alpha-D-ribose 1-diphosphate (R02142, EC 2.4.2.22, 2.4.2.8). Catalysed by hypoxanthine phosphoribosyltransferase: hpt; xanthine phosphoribosyltransferase: gpt.
  Xanthosine 5'-phosphate <=> Xanthosine. Xanthosine 5'-phosphate + H2O <=> Xanthosine + Orthophosphate (R02719, EC 3.1.3.5). Catalysed by 5'-nucleotidase: nagD; 5'/3'-nucleotidase: surE.
  Xanthosine <=> Xanthine. Xanthosine + Orthophosphate <=> Xanthine + alpha-D-Ribose 1-phosphate (R02297, EC 2.4.2.1). Catalysed by purine-nucleoside phosphorylase: xapA; purine-nucleoside phosphorylase: deoD; purine/pyrimidine-nucleoside phosphorylase: yaiE.
  dGTP <=> dGMP. dGTP + H2O <=> dGMP + Diphosphate (R01855, EC 3.6.1.-). Catalysed by XTP/dITP diphosphohydrolase: t3015.
  dGTP <=> Deoxyguanosine. dGTP + H2O <=> Deoxyguanosine + Triphosphate (R01856, EC 3.1.5.1). Catalysed by dGTPase: dgt (t0209).
  Deoxyguanosine <=> dGMP. dGMP + H2O <=> Deoxyguanosine + Orthophosphate (R01968, EC 3.1.3.5, 3.1.3.89). Catalysed by 5'-nucleotidase: nagD; 5'/3'-nucleotidase: surE; 5'-deoxynucleotidase: t0532.
  Deoxyguanosine <=> Guanine. Deoxyguanosine + Orthophosphate <=> Guanine + 2-Deoxy-D-ribose 1-phosphate (R01969, EC 2.4.2.1). Catalysed by purine-nucleoside phosphorylase: xapA; purine-nucleoside phosphorylase: deoD.
  GTP <=> dGTP. GTP + Formate <=> dGTP + CO2 + H2O (R11633, EC 1.1.98.6). Catalysed by ribonucleoside-triphosphate reductase (formate): nrdD (t4486).
  Dihydrofolate <=> Folate. Dihydrofolate + NAD+ <=> Folate + NADH + H+ (R02235, EC 1.5.1.3). Catalysed by dihydrofolate reductase: folA.
  Folate <=> Tetrahydrofolate. Tetrahydrofolate + 2 NAD+ <=> Folate + 2 NADH + 2 H+ (R00937, EC 1.5.1.3). Catalysed by dihydrofolate reductase: folA.
  Tetrahydrofolate <=> 10-Formyltetrahydrofolate. 10-Formyltetrahydrofolate + H2O <=> Formate + Tetrahydrofolate (R00944, EC 3.5.1.10). Catalysed by formyltetrahydrofolate deformylase: purU (t1667).
  Folinic acid <=> 5,10-Methenyltetrahydrofolate. ATP + Folinic acid + H+ <=> ADP + Orthophosphate + 5,10-Methenyltetrahydrofolate (R02301, EC 6.3.3.2). Catalysed by 5-formyltetrahydrofolate cyclo-ligase: t2979.
  Tetrahydrofolate <=> 10-Formyltetrahydrofolate. L-Methionyl-tRNA + 10-Formyltetrahydrofolate <=> Tetrahydrofolate + N-Formylmethionyl-tRNA (R03940, EC 2.1.2.9). Catalysed by methionyl-tRNA formyltransferase: fmt (t4097).
  Tetrahydrofolate <=> 5,10-Methenyltetrahydrofolate. 5'-Phosphoribosylglycinamide + 5,10-Methenyltetrahydrofolate + H2O <=> 5'-Phosphoribosyl-N-formylglycinamide + Tetrahydrofolate (R04326, EC 2.1.2.2). Catalysed by phosphoribosylglycinamide formyltransferase 1: purN.
  Folate <=> Tetrahydrofolate. Tetrahydrofolate + 2 NADP+ <=> Folate + 2 NADPH + 2 H+ (R00940, EC 1.5.1.3). Catalysed by dihydrofolate reductase: folA.
  Dihydrofolate <=> Folate. Dihydrofolate + NADP+ <=> Folate + NADPH + H+ (R02236, EC 1.5.1.3). Catalysed by dihydrofolate reductase: folA.
  Hydrogen sulfide <=> Thiosulfate. Thiosulfate + Menaquinol <=> Sulfite + Hydrogen sulfide + Menaquinone (R10149, EC 1.8.5.5). Catalysed by thiosulfate reductase / polysulfide reductase chain A: phsA (t0809); thiosulfate reductase electron transport protein: phsB (t0810); thiosulfate reductase cytochrome b subunit: phsC (t0811).
  Thiosulfate <=> Sulfite. Thiosulfate + Cyanide ion <=> Sulfite + Thiocyanate (R01931, EC 2.8.1.1). Catalysed by thiosulfate/3-mercaptopyruvate sulfurtransferase: sseA; thiosulfate sulfurtransferase: glpE (t3988); thiosulfate sulfurtransferase: pspE (t1591).
  P1,P4-Bis(5'-adenosyl)tetraphosphate <=> ADP. P1,P4-Bis(5'-adenosyl)tetraphosphate + H2O <=> 2 ADP (R00125, EC 3.6.1.41). Catalysed by bis(5'-nucleosyl)-tetraphosphatase (symmetrical): apaH (t0091).
  AMP <=> Adenine. AMP + H2O <=> Adenine + D-Ribose 5-phosphate (R00182, EC 3.2.2.4). Catalysed by AMP nucleosidase: amn (t0868); pyrimidine/purine-5'-nucleotide nucleosidase: ygdH (t2877).
  Adenosine <=> Adenine. Adenosine + Orthophosphate <=> Adenine + alpha-D-Ribose 1-phosphate (R01561, EC 2.4.2.1). Catalysed by purine-nucleoside phosphorylase: xapA; purine-nucleoside phosphorylase: deoD; purine-nucleoside/S-methyl-5'-thioadenosine phosphorylase / adenosine deaminase: yfiH; purine/pyrimidine-nucleoside phosphorylase: yaiE.
  AMP <=> Adenine. AMP + Diphosphate <=> Adenine + 5-Phospho-alpha-D-ribose 1-diphosphate (R00190, EC 2.4.2.7). Catalysed by adenine phosphoribosyltransferase: apt (t2377).
  ATP <=> AMP. ATP + H2O <=> AMP + Diphosphate (R00087, EC 3.6.1.9). Catalysed by nucleoside triphosphate diphosphatase: t2855.
  ATP <=> 3',5'-Cyclic AMP. ATP <=> 3',5'-Cyclic AMP + Diphosphate (R00089, EC 4.6.1.1). Catalysed by adenylate cyclase, class 1: cyaA.
  3',5'-Cyclic AMP <=> AMP. 3',5'-Cyclic AMP + H2O <=> AMP (R00191, EC 3.1.4.53). Catalysed by 3',5'-cyclic-AMP phosphodiesterase: icc (t3104).
  dATP <=> dADP. dATP + Pyruvate <=> dADP + Phosphoenolpyruvate (R01138, EC 2.7.1.40). Catalysed by pyruvate kinase: pykA, pykF.
  dADP <=> dAMP. ATP + dAMP <=> ADP + dADP (R01547, EC 2.7.4.3). Catalysed by adenylate kinase: adk.
  dAMP <=> Deoxyadenosine. dAMP + H2O <=> Deoxyadenosine + Orthophosphate (R02088, EC 3.1.3.5, 3.1.3.89). Catalysed by 5'-nucleotidase: nagD; 5'/3'-nucleotidase: surE; 5'-deoxynucleotidase: t0532.
  Deoxyadenosine <=> Deoxyinosine. Deoxyadenosine + H2O <=> Deoxyinosine + Ammonia (R02556, EC 3.5.4.4). Catalysed by adenosine deaminase: add.
  Deoxyadenosine <=> Adenine. Deoxyadenosine + Orthophosphate <=> Adenine + 2-Deoxy-D-ribose 1-phosphate (R02557, EC 2.4.2.1). Catalysed by purine-nucleoside phosphorylase: xapA; purine-nucleoside phosphorylase: deoD.
  ATP <=> dATP. ATP + Formate <=> dATP + CO2 + H2O (R11634, EC 1.1.98.6). Catalysed by ribonucleoside-triphosphate reductase (formate): nrdD.
  Sulfite <=> Hydrogen sulfide. Sulfite + 3 NADH + 3 H+ <=> Hydrogen sulfide + 3 NAD+ + 3 H2O (R10146). Catalysed by anaerobic sulfite reductase subunit C: asrC; anaerobic sulfite reductase subunit A: asrA; anaerobic sulfite reductase subunit B: asrB.
  Dimethyl sulfide <=> Dimethyl sulfoxide. Dimethyl sulfide + Menaquinone + H2O <=> Dimethyl sulfoxide + Menaquinol (R09501, EC 1.8.5.3). Catalysed by anaerobic dimethyl sulfoxide reductase subunit A: dmsA (t1970); anaerobic dimethyl sulfoxide reductase subunit B: dmsB (t1418), dmsB (t1969); anaerobic dimethyl sulfoxide reductase subunit C: dmsC (t1968), dmsC (t4214).
  L-Methionine <=> L-Methionine S-oxide. L-Methionine + Thioredoxin disulfide + H2O <=> L-Methionine S-oxide + Thioredoxin (R02025, EC 1.8.4.14). Catalysed by L-methionine (R)-S-oxide reductase: t1031.
  Cob(I)yrinate a,c diamide <=> Adenosyl cobyrinate a,c diamide. Cob(I)yrinate a,c diamide + ATP <=> Adenosyl cobyrinate a,c diamide + Triphosphate (R05220, EC 2.5.1.17). Catalysed by cob(I)alamin adenosyltransferase: btuR.
  1-(5'-Phosphoribosyl)-5-amino-4-imidazolecarboxamide <=> 5-Amino-4-imidazolecarboxyamide. 1-(5'-Phosphoribosyl)-5-amino-4-imidazolecarboxamide + Diphosphate <=> 5-Amino-4-imidazolecarboxyamide + 5-Phospho-alpha-D-ribose 1-diphosphate (R04378, EC 2.4.2.7). Catalysed by adenine phosphoribosyltransferase: apt.
  IMP <=> Inosine. ATP + Inosine <=> ADP + IMP (R01131, EC 2.7.1.73). Catalysed by inosine kinase: gsk.
  Hypoxanthine <=> Deoxyinosine. Deoxyinosine + Orthophosphate <=> Hypoxanthine + 2-Deoxy-D-ribose 1-phosphate (R02748, EC 2.4.2.1). Catalysed by purine-nucleoside phosphorylase: xapA; purine-nucleoside phosphorylase: deoD.
  IMP <=> Hypoxanthine. IMP + Diphosphate <=> Hypoxanthine + 5-Phospho-alpha-D-ribose 1-diphosphate (R01132, EC 2.4.2.8). Catalysed by hypoxanthine phosphoribosyltransferase: hpt.
  IMP <=> GMP. IMP + Ammonia + NADP+ <=> GMP + NADPH + H+ (R01134, EC 1.7.1.7). Catalysed by GMP reductase: guaC (t0147).
  Dimethylallyl diphosphate <=> tRNA containing 6-isopentenyladenosine. Dimethylallyl diphosphate + tRNA adenine <=> Diphosphate + tRNA containing 6-isopentenyladenosine (R01122, EC 2.5.1.75). Catalysed by tRNA dimethylallyltransferase: miaA (t4411).
  3-Methyl-2-oxobutanoic acid <=> L-Valine. L-Valine + Pyruvate <=> 3-Methyl-2-oxobutanoic acid + L-Alanine (R01215, EC 2.6.1.66). Catalysed by valine--pyruvate aminotransferase: avtA (t3854); alanine-synthesizing transaminase: t0533.
  2-Oxobutanoate <=> Propanoyl-CoA. 2-Oxobutanoate + CoA <=> Propanoyl-CoA + Formate (R06987, EC 2.3.1.54). Catalysed by formate C-acetyltransferase: pflB, tdcE.
  alpha-D-Glucose <=> D-Fructose (R00878, EC 5.3.1.5). Catalysed by xylose isomerase: xylA (t3858).
  D-Fructose <=> D-Fructose 6-phosphate. ATP + D-Fructose <=> ADP + D-Fructose 6-phosphate (R00760, EC 2.7.1.4). Catalysed by fructokinase: yajF (t2471).
  D-Fructose 1-phosphate <=> Glycerone phosphate. D-Fructose 1-phosphate <=> Glycerone phosphate + D-Glyceraldehyde (R02568, EC 4.1.2.13). Catalysed by fructose-bisphosphate aldolase, class II: fba; fructose-bisphosphate aldolase, class I: fbaB.
  D-Fructose 1-phosphate <=> D-Fructose 1,6-bisphosphate. ATP + D-Fructose 1-phosphate <=> ADP + D-Fructose 1,6-bisphosphate (R13203, EC 2.7.1.56). Catalysed by 1-phosphofructokinase: fruK (t0649).
  D-Mannose <=> D-Mannose 6-phosphate. Protein N(pi)-phospho-L-histidine + D-Mannose <=> Protein histidine + D-Mannose 6-phosphate (R02630, EC 2.7.1.191). Catalysed by mannose PTS system EIIAB component: manX (t1048); mannose PTS system EIIC component: manY (t1047); mannose PTS system EIID component: manZ (t1046).
  D-Fructose <=> D-Fructose 1-phosphate. Protein N(pi)-phospho-L-histidine + D-Fructose <=> Protein histidine + D-Fructose 1-phosphate (R03232, EC 2.7.1.202). Catalysed by fructose PTS system EIIBC or EIIC component: fruA (t0651), t3175, t3665.
  alpha-D-Glucose <=> beta-D-Glucose (R01602, EC 5.1.3.3). Catalysed by aldose 1-epimerase: galM, yihR.
  beta-D-Glucose <=> beta-D-Glucose 6-phosphate. ATP + beta-D-Glucose <=> ADP + beta-D-Glucose 6-phosphate (R01600, EC 2.7.1.2). Catalysed by glucokinase: glk.
  alpha-D-Glucose 6-phosphate <=> alpha-D-Glucose. Protein N(pi)-phospho-L-histidine + D-Glucose <=> Protein histidine + alpha-D-Glucose 6-phosphate (R02738, EC 2.7.1.199). Catalysed by sugar PTS system EIIA component: crr (t0424); glucose PTS system EIICB or EIICBA component: ptsG (t1717).
  CTP <=> CMP. CTP + H2O <=> CMP + Diphosphate (R00515, EC 3.6.1.65, 3.6.1.9, 3.6.1.-). Catalysed by nucleoside triphosphate diphosphatase: t2855; nucleoside triphosphate pyrophosphatase: yhdE (t3286); (d)CTP diphosphatase: t1180.
  CMP <=> Cytosine. CMP + H2O <=> Cytosine + D-Ribose 5-phosphate (R00510, EC 3.2.2.10). Catalysed by pyrimidine/purine-5'-nucleotide nucleosidase: ygdH.
  CMP <=> Cytidine. CMP + H2O <=> Cytidine + Orthophosphate (R00511, EC 3.1.3.5, 3.1.3.-). Catalysed by 5'-nucleotidase: nagD; 5'/3'-nucleotidase: surE; pyrimidine 5'-nucleotidase: t4602.
  Cytidine <=> Uridine. Cytidine + H2O <=> Uridine + Ammonia (R01878, EC 3.5.4.5). Catalysed by cytidine deaminase: cdd (t0672).
  Uridine <=> Uracil. Uridine + H2O <=> Uracil + D-Ribose (R01080, EC 3.2.2.3, 3.2.2.8). Catalysed by pyrimidine-specific ribonucleoside hydrolase: ybeK (t2212); non-specific riboncleoside hydrolase: yaaF (t0053).
  Uracil <=> Cytosine. Cytosine + H2O <=> Uracil + Ammonia (R00974, EC 3.5.4.1). Catalysed by cytosine/creatinine deaminase: codA (t3251).
  Cytidine <=> Cytosine. Cytidine + H2O <=> Cytosine + D-Ribose (R02137, EC 3.2.2.8). Catalysed by pyrimidine-specific ribonucleoside hydrolase: ybeK; non-specific riboncleoside hydrolase: yaaF.
  Cytidine <=> Cytosine. Cytidine + Orthophosphate <=> Cytosine + alpha-D-Ribose 1-phosphate (R02296, EC 2.4.2.2). Catalysed by purine/pyrimidine-nucleoside phosphorylase: yaiE.
  CMP <=> Cytidine. ATP + Cytidine <=> ADP + CMP (R00513, EC 2.7.1.48). Catalysed by uridine kinase: udk (t0750).
  CMP <=> Cytidine. UTP + Cytidine <=> UDP + CMP (R00516). Catalysed by uridine kinase: udk.
  CMP <=> Cytidine. GTP + Cytidine <=> GDP + CMP (R00517, EC 2.7.1.48). Catalysed by uridine kinase: udk.
  CMP <=> Cytidine. dATP + Cytidine <=> dADP + CMP (R01548). Catalysed by uridine kinase: udk.
  CMP <=> Cytidine. dGTP + Cytidine <=> dGDP + CMP (R02091). Catalysed by uridine kinase: udk.
  CMP <=> Cytidine. dCTP + Cytidine <=> dCDP + CMP (R02371). Catalysed by uridine kinase: udk.
  CMP <=> Cytidine. dUTP + Cytidine <=> dUDP + CMP (R02372). Catalysed by uridine kinase: udk.
  CDP <=> CMP. ATP + CMP <=> ADP + CDP (R00512, EC 2.7.4.25). Catalysed by CMP/dCMP kinase: cmk (t1954).
  dCTP <=> dCMP. dCTP + H2O <=> dCMP + Diphosphate (R01668, EC 3.6.1.65). Catalysed by (d)CTP diphosphatase: t1180.
  dCTP <=> dUTP. dCTP + H2O <=> dUTP + Ammonia (R02325, EC 3.5.4.13). Catalysed by dCTP deaminase: dcd (t0751).
  dUDP <=> dUMP. ATP + dUMP <=> ADP + dUDP (R02098, EC 2.7.4.9). Catalysed by dTMP kinase: tmk.
  dUTP <=> UTP. UTP + Formate <=> dUTP + CO2 + H2O (R11635, EC 1.1.98.6). Catalysed by ribonucleoside-triphosphate reductase (formate): nrdD.
  CTP <=> dCTP. CTP + Formate <=> dCTP + CO2 + H2O (R11636, EC 1.1.98.6). Catalysed by ribonucleoside-triphosphate reductase (formate): nrdD.
  Glutaconyl-1-CoA <=> Crotonoyl-CoA. Glutaconyl-1-CoA <=> Crotonoyl-CoA + CO2 (R03028, EC 1.3.8.6, 7.2.4.5). Catalysed by carboxybiotin decarboxylase: oadB.
  D-Lysine <=> Cadaverine. D-Lysine <=> Cadaverine + CO2 (R12305, EC 4.1.1.116). Catalysed by D-ornithine/D-lysine decarboxylase: t0504.
  L-Serine <=> D-Serine (R00589, EC 5.1.1.10). Catalysed by amino-acid racemase: ygeA.
  D-Serine <=> Pyruvate. D-Serine <=> Pyruvate + Ammonia (R00221, EC 4.3.1.18). Catalysed by D-serine dehydratase: dsdA (t3715).
  L-Serine <=> Dehydroalanine. L-Serine <=> Dehydroalanine + H2O (R00590, EC 4.3.1.17). Catalysed by L-serine dehydratase: sdaC, sdaA, sdaB, tdcG.
  L-Serine <=> 5,10-Methylenetetrahydromethanopterin. L-Serine + 5,6,7,8-Tetrahydromethanopterin <=> 5,10-Methylenetetrahydromethanopterin + Glycine + H2O (R09099, EC 2.1.2.1). Catalysed by glycine hydroxymethyltransferase: glyA, t3514.
  D-Glycerate <=> 2-Hydroxy-3-oxopropanoate. D-Glycerate + NAD+ <=> 2-Hydroxy-3-oxopropanoate + NADH + H+ (R01745, EC 1.1.1.60). Catalysed by 2-hydroxy-3-oxopropionate reductase: garR (t2341), garR (t3168).
  D-Glycerate <=> 2-Hydroxy-3-oxopropanoate. D-Glycerate + NADP+ <=> 2-Hydroxy-3-oxopropanoate + NADPH + H+ (R01747, EC 1.1.1.60). Catalysed by 2-hydroxy-3-oxopropionate reductase: garR.
  Chitobiose <=> N-Acetyl-D-glucosamine. Chitobiose + H2O <=> 2 N-Acetyl-D-glucosamine (R00022, EC 3.2.1.52). Catalysed by beta-N-acetylhexosaminidase: t1711.
  Uroporphyrinogen I <=> Coproporphyrinogen I. Uroporphyrinogen I <=> Coproporphyrinogen I + 4 CO2 (R04972, EC 4.1.1.37). Catalysed by uroporphyrinogen decarboxylase: hemE.
  Heme <=> Heme O. Heme + H2O + trans,trans-Farnesyl diphosphate <=> Heme O + Diphosphate (R07411, EC 2.5.1.141). Catalysed by heme o synthase: cyoE (t2421).
  Hydroxyproline <=> L-1-Pyrroline-3-hydroxy-5-carboxylate. Hydroxyproline + NAD+ <=> L-1-Pyrroline-3-hydroxy-5-carboxylate + NADH + H+ (R03291, EC 1.5.1.2). Catalysed by pyrroline-5-carboxylate reductase: proC.
  Hydroxyproline <=> L-1-Pyrroline-3-hydroxy-5-carboxylate. Hydroxyproline + NADP+ <=> L-1-Pyrroline-3-hydroxy-5-carboxylate + NADPH + H+ (R03293, EC 1.5.1.2). Catalysed by pyrroline-5-carboxylate reductase: proC.
  alpha-D-Ribose 1-phosphate <=> D-Ribose 5-phosphate (R01057, EC 5.4.2.2, 5.4.2.7). Catalysed by phosphoglucomutase: pgm; phosphopentomutase: deoB (t4612).
  UMP <=> UTP. UTP + H2O <=> UMP + Diphosphate (R00662, EC 3.6.1.9, 3.6.1.-). Catalysed by nucleoside triphosphate diphosphatase: t2855; nucleoside triphosphate pyrophosphatase: yhdE; UTP pyrophosphatase: t3141.
  UMP <=> Uridine. UMP + H2O <=> Uridine + Orthophosphate (R00963, EC 3.1.3.5, 3.1.3.-). Catalysed by 5'-nucleotidase: nagD; 5'/3'-nucleotidase: surE; pyrimidine 5'-nucleotidase: t4602.
  UMP <=> Uracil. UMP + Diphosphate <=> Uracil + 5-Phospho-alpha-D-ribose 1-diphosphate (R00966, EC 2.4.2.9). Catalysed by uracil phosphoribosyltransferase: upp (t0359).
  UMP <=> Uridine. UTP + Uridine <=> UDP + UMP (R00967). Catalysed by uridine kinase: udk.
  UMP <=> Uridine. GTP + Uridine <=> GDP + UMP (R00968, EC 2.7.1.48). Catalysed by uridine kinase: udk.
  UMP <=> Uridine. ITP + Uridine <=> IDP + UMP (R00970). Catalysed by uridine kinase: udk.
  UMP <=> Uridine. dGTP + Uridine <=> dGDP + UMP (R01880). Catalysed by uridine kinase: udk.
  UMP <=> Uridine. dTTP + Uridine <=> dTDP + UMP (R02097). Catalysed by uridine kinase: udk.
  UMP <=> Uridine. dCTP + Uridine <=> dCDP + UMP (R02327). Catalysed by uridine kinase: udk.
  UMP <=> Uridine. dUTP + Uridine <=> dUDP + UMP (R02332). Catalysed by uridine kinase: udk.
  UMP <=> Uracil. UMP + H2O <=> Uracil + D-Ribose 5-phosphate (R12955, EC 3.2.2.10). Catalysed by pyrimidine/purine-5'-nucleotide nucleosidase: ygdH.
  Riboflavin <=> FMN. FMN + H2O <=> Riboflavin + Orthophosphate (R00548, EC 3.1.3.102, 3.1.3.2). Catalysed by acid phosphatase (class B): aphA (t4155); acid phosphatase (class A): phoN (t4225); FMN hydrolase / 5-amino-6-(5-phospho-D-ribitylamino)uracil phosphatase: t2029; FMN hydrolase / 5-amino-6-(5-phospho-D-ribitylamino)uracil phosphatase: yigB.
  Thiamin diphosphate <=> Thiamin monophosphate. Thiamin diphosphate + H2O <=> Thiamin monophosphate + Orthophosphate (R00615, EC 3.6.1.-). Catalysed by ribosome biogenesis GTPase / thiamine phosphate phosphatase: yjeQ.
  Thiamin diphosphate <=> Thiamin triphosphate. Thiamin diphosphate + ADP <=> Thiamin triphosphate + AMP (R11319, EC 2.7.4.3). Catalysed by adenylate kinase: adk.
  Inositol 1-phosphate <=> myo-Inositol. Inositol 1-phosphate + H2O <=> myo-Inositol + Orthophosphate (R01185, EC 3.1.3.25). Catalysed by myo-inositol-1(or 4)-monophosphatase: suhB.
  Menaquinone <=> Menaquinol. Menaquinone + H+ + NADH <=> Menaquinol + NAD+ (R02964, EC 1.6.5.2). Catalysed by NAD(P)H dehydrogenase (quinone): wrbA (t1801); NAD(P)H dehydrogenase (quinone): ytfG (t4454).
  2-Polyprenyl-6-methoxyphenol <=> 2-Polyprenyl-6-methoxy-1,4-benzoquinone. 2-Polyprenyl-6-methoxyphenol + Oxygen <=> 2-Polyprenyl-6-methoxy-1,4-benzoquinone + H2O (R08773, EC 1.14.13.-). Catalysed by 2-octaprenyl-6-methoxyphenol hydroxylase: visB.
  2-Polyprenyl-6-methoxy-1,4-benzoquinone <=> 2-Polyprenyl-3-methyl-6-methoxy-1,4-benzoquinone. 2-Polyprenyl-6-methoxy-1,4-benzoquinone + S-Adenosyl-L-methionine <=> 2-Polyprenyl-3-methyl-6-methoxy-1,4-benzoquinone + S-Adenosyl-L-homocysteine (R08774). Catalysed by demethylmenaquinone methyltransferase / 2-methoxy-6-polyprenyl-1,4-benzoquinol methylase: ubiE.
  2-Polyprenyl-3-methyl-6-methoxy-1,4-benzoquinone <=> 2-Polyprenyl-3-methyl-5-hydroxy-6-methoxy-1,4-benzoquinone. 2-Polyprenyl-3-methyl-6-methoxy-1,4-benzoquinone + Reduced acceptor + Oxygen <=> 2-Polyprenyl-3-methyl-5-hydroxy-6-methoxy-1,4-benzoquinone + Acceptor + H2O (R08775, EC 1.14.13.-). Catalysed by 3-demethoxyubiquinol 3-hydroxylase: yleB.
  Links Ubiquinol and Ubiquinone. 2 Ubiquinol + Oxygen + 4 H+ <=> 2 Ubiquinone + 2 H2O + 4 H+ (R11325, EC 7.1.1.7). Catalysed by cytochrome bd ubiquinol oxidase subunit I: cydA (t2136), t2504; cytochrome bd ubiquinol oxidase subunit II: appB (t1083), cydB (t2135), t2503.
  Links Ubiquinol and Ubiquinone. 2 Ubiquinol + Oxygen + 8 H+ <=> 2 Ubiquinone + 2 H2O + 8 H+ (R11335, EC 7.1.1.3). Catalysed by cytochrome o ubiquinol oxidase subunit II: cyoA (t2417); cytochrome o ubiquinol oxidase subunit I: cyoB (t2418).
  meso-2,6-Diaminoheptanedioate <=> UDP-N-acetylmuramoyl-L-alanyl-gamma-D-glutamyl-meso-2,6-diaminopimelate. ATP + UDP-N-acetylmuramoyl-L-alanyl-D-glutamate + meso-2,6-Diaminoheptanedioate <=> ADP + Orthophosphate + UDP-N-acetylmuramoyl-L-alanyl-gamma-D-glutamyl-meso-2,6-diaminopimelate (R02788, EC 6.3.2.13). Catalysed by UDP-N-acetylmuramoyl-L-alanyl-D-glutamate--2,6-diaminopimelate ligase: murE (t0127).
  UDP-N-acetylmuramoyl-L-alanyl-gamma-D-glutamyl-meso-2,6-diaminopimelate <=> UDP-N-acetylmuramoyl-L-alanyl-D-glutamyl-6-carboxy-L-lysyl-D-alanyl-D-alanine. ATP + UDP-N-acetylmuramoyl-L-alanyl-gamma-D-glutamyl-meso-2,6-diaminopimelate + D-Alanyl-D-alanine <=> ADP + Orthophosphate + UDP-N-acetylmuramoyl-L-alanyl-D-glutamyl-6-carboxy-L-lysyl-D-alanyl-D-alanine (R04617, EC 6.3.2.10). Catalysed by UDP-N-acetylmuramoyl-tripeptide--D-alanyl-D-alanine ligase: murF (t0128).
  UDP-N-acetylmuramoyl-L-alanyl-D-glutamyl-6-carboxy-L-lysyl-D-alanyl-D-alanine <=> Undecaprenyl-diphospho-N-acetylmuramoyl-L-alanyl-D-glutamyl-meso-2,6-diaminopimeloyl-D-alanyl-D-alanine. UDP-N-acetylmuramoyl-L-alanyl-D-glutamyl-6-carboxy-L-lysyl-D-alanyl-D-alanine + di-trans,poly-cis-Undecaprenyl phosphate <=> UMP + Undecaprenyl-diphospho-N-acetylmuramoyl-L-alanyl-D-glutamyl-meso-2,6-diaminopimeloyl-D-alanyl-D-alanine (R05630, EC 2.7.8.13). Catalysed by phospho-N-acetylmuramoyl-pentapeptide-transferase: mraY (t0129).
  Undecaprenyl-diphospho-N-acetylmuramoyl-L-alanyl-D-glutamyl-meso-2,6-diaminopimeloyl-D-alanyl-D-alanine <=> Undecaprenyl-diphospho-N-acetylmuramoyl-(N-acetylglucosamine)-L-alanyl-D-glutamyl-meso-2,6-diaminopimeloyl-D-alanyl-D-alanine. Undecaprenyl-diphospho-N-acetylmuramoyl-L-alanyl-D-glutamyl-meso-2,6-diaminopimeloyl-D-alanyl-D-alanine + UDP-N-acetyl-alpha-D-glucosamine <=> Undecaprenyl-diphospho-N-acetylmuramoyl-(N-acetylglucosamine)-L-alanyl-D-glutamyl-meso-2,6-diaminopimeloyl-D-alanyl-D-alanine + UDP (R05032, EC 2.4.1.227). Catalysed by UDP-N-acetylglucosamine--N-acetylmuramyl-(pentapeptide) pyrophosphoryl-undecaprenol N-acetylglucosamine transferase: murG (t0132).
  UDP-glucose <=> D-Glucose 1-phosphate. UDP-glucose + H2O <=> UMP + D-Glucose 1-phosphate (R00287, EC 3.6.1.9). Catalysed by nucleoside triphosphate diphosphatase: t2855.
  Sucrose <=> D-Glucose + D-Fructose. Sucrose + H2O <=> D-Fructose + D-Glucose (R00801, EC 3.2.1.20). Catalysed by alpha-glucosidase: malZ (t2462).
  alpha,alpha-Trehalose <=> D-Glucose. alpha,alpha-Trehalose + H2O <=> 2 D-Glucose (R00010, EC 3.2.1.28). Catalysed by alpha,alpha-trehalase: treF (t3914).
  UDP-glucose <=> alpha,alpha'-Trehalose 6-phosphate. UDP-glucose + alpha-D-Glucose 6-phosphate <=> UDP + alpha,alpha'-Trehalose 6-phosphate (R02737, EC 2.4.1.15). Catalysed by trehalose 6-phosphate synthase: otsA (t0949).
  alpha,alpha'-Trehalose 6-phosphate <=> D-Glucose. H2O + alpha,alpha'-Trehalose 6-phosphate <=> D-Glucose + D-Glucose 6-phosphate (R00837, EC 3.2.1.93). Catalysed by trehalose-6-phosphate hydrolase: treC (t4488).
